SRR22360822_bin.23 (ParkinsonLab/Chicken_microbiome): L-alanine biosynthesis I
Organism: an organism or community that the file does not name
3 reactions and 1 gene.

1. L-Leucine:2-oxoglutarate aminotransferase (rxn00806_c0), EC 2.6.1.42
   2-Oxoglutarate + L-Leucine <=> L-Glutamate + 4MOP  (cytosol)
   Genes: k141_159496_585_1544

2. L-Valine:2-oxoglutarate aminotransferase (rxn00903_c0), EC 2.6.1.42
   2-Oxoglutarate + L-Valine <=> L-Glutamate + 3-Methyl-2-oxobutanoate  (cytosol)
   Genes: k141_159496_585_1544

3. L-Isoleucine:2-oxoglutarate aminotransferase (rxn01575_c0), EC 2.6.1.42
   2-Oxoglutarate + L-Isoleucine <=> L-Glutamate + 3MOP  (cytosol)
   Genes: k141_159496_585_1544